Cardiolipin Biosynthesis CL(12:0/i-17:0/19:0/i-20:0) (PW270616)

Organism: Mus musculus
Category: Metabolic
Propagated by homology from PW196121

Summary:
Cardiolipin (CL) is an important component of the inner mitochondrial membrane where it constitutes about 20% of the total lipid composition. It is essential for the optimal function of numerous enzymes that are involved in mitochondrial energy metabolism (Wikipedia). Cardiolipin biosynthesis occurs mainly in the mitochondria, but there also exists an alternative synthesis route for CDP-diacylglycerol that takes place in the endoplasmic reticulum. This second route may supplement this pathway. All membrane-localized enzymes are coloured dark green in the image. First, dihydroxyacetone phosphate (or glycerone phosphate) from glycolysis is used by the cytosolic enzyme glycerol-3-phosphate dehydrogenase [NAD(+)] to synthesize sn-glycerol 3-phosphate. Second, the mitochondrial outer membrane enzyme glycerol-3-phosphate acyltransferase esterifies an acyl-group to the sn-1 position of sn-glycerol 3-phosphate to form 1-acyl-sn-glycerol 3-phosphate (lysophosphatidic acid or LPA). Third, the enzyme 1-acyl-sn-glycerol-3-phosphate acyltransferase converts LPA into phosphatidic acid (PA or 1,2-diacyl-sn-glycerol 3-phosphate) by esterifying an acyl-group to the sn-2 position of the glycerol backbone. PA is then transferred to the inner mitochondrial membrane to continue cardiolipin synthesis. Fourth, magnesium-dependent phosphatidate cytidylyltransferase catalyzes the conversion of PA into CDP-diacylglycerol. Fifth, CDP-diacylglycerol--glycerol-3-phosphate 3-phosphatidyltransferase synthesizes phosphatidylglycerophosphate (PGP). Sixth, phosphatidylglycerophosphatase and protein-tyrosine phosphatase dephosphorylates PGP to form phosphatidylglycerol (PG). Last, cardiolipin synthase catalyzes the synthesis of cardiolipin by transferring a phosphatidyl group from a second CDP-diacylglycerol to PG. It requires a divalent metal cation cofactor.